One subsystem of Path2Models BMID000000142520, a genome-scale metabolic model of Mycoplasma gallisepticum (strain R(high / passage 156)): 6 reactions and 6 genes.
The model assigns no subsystems; reactions are grouped by the KEGG pathway of their KEGG reaction, so a group may be only a fragment of its pathway. Arrows are two-way because the pipeline did not curate directions.

1. 1-Deoxy-D-xylulose-5-phosphate pyruvate-lyase (carboxylating), EC 2.2.1.7
   H(+) + pyruvate + D-glyceraldehyde 3-phosphate ⇌ CO(2) + 1-deoxy-D-xylulose 5-phosphate(2-)  (intracellular)
   Genes: MGAH_1267

2. 1-Deoxy-D-xylulose-5-phosphate isomeroreductase, EC 1.1.1.267
   H(+) + NADPH + 1-deoxy-D-xylulose 5-phosphate(2-) ⇌ 2-C-methyl-D-erythritol 4-phosphate(2-) + NADP(+)  (intracellular)
   Genes: MGAH_0787

3. CTP: 2-C-Methyl-D-erythritol 4-phosphate cytidylyltransferase, EC 2.7.7.60
   H(+) + diphosphate(3-) + 4-CDP-2-C-methyl-D-erythritol(2-) ⇌ H(+) + 2-C-methyl-D-erythritol 4-phosphate(2-) + CTP(3-)  (intracellular)
   Genes: MGAH_1069

4. ATP:4-(Cytidine 5'-diphospho)-2-C-methyl-D-erythritol 2-phosphotransferase, EC 2.7.1.148
   H(+) + 4-CDP-2-C-methyl-D-erythritol 2-phosphate + ADP ⇌ 4-CDP-2-C-methyl-D-erythritol(2-) + ATP  (intracellular)
   Genes: MGAH_0635

5. 2-Phospho-4-(cytidine 5'-diphospho)-2-C-methyl-D-erythritol CMP-lyase (cyclizing), EC 4.6.1.12
   4-CDP-2-C-methyl-D-erythritol 2-phosphate ⇌ 2-C-methyl-D-erythritol 2,4-cyclic diphosphate(2-) + CMP  (intracellular)
   Genes: MGAH_0657

6. (E)-4-hydroxy-3-methylbut-2-en-1-yl-diphosphate:oxidized ferredoxin oxidoreductase (hydrating), EC 1.17.7.1
   H(+) + 2-C-methyl-D-erythritol 2,4-cyclic diphosphate(2-) + 2 reduced ferredoxin ⇌ 2 oxidized ferredoxin + H2O + 1-hydroxy-2-methyl-2-(E)-butenyl 4-diphosphate  (intracellular)
   Genes: MGAH_1156

Genes: MGAH_1267, MGAH_0787, MGAH_1069, MGAH_0635, MGAH_0657, MGAH_1156

Subsystem: Terpenoid backbone biosynthesis